output_orthofinder_from_CFT073 (PaulineGHG/aucomana): 3-hydroxypropanoate/4-hydroxybutanate cycle
Organism: an organism or community that the file does not name
4 reactions and 8 genes.

1. Probable acetyl-CoA acetyltransferase (ACETYL-COA-ACETYLTRANSFER-RXN)
   2 acetyl-CoA <-> CoA + acetoacetyl-CoA  (cytosol)
   Genes: (LF82_3647) or (LF82_0186) or (LF82_0618) or (LF82_0613)

2. (S)-3-hydroxybutanoyl-CoA dehydrogenase (RXN-11667)
   (S)-3-hydroxybutanoyl-CoA <-> H2O + crotonyl-CoA  (cytosol)
   Genes: LF82_709

3. Biotin carboxylase (BIOTIN-CARBOXYL-RXN)
   a [biotin carboxyl-carrier-protein dimer]-N6-biotinyl-L-lysine + hydrogencarbonate + ATP -> phosphate + a [carboxyl-carrier protein dimer]-N6-carboxybiotinyl-L-lysine + ADP + H+  (cytosol)
   Genes: LF82_0010

4. Acetyl-coenzyme A carboxylase carboxyl transferase subunit beta (RXN0-5055)
   acetyl-CoA + a [carboxyl-carrier protein dimer]-N6-carboxybiotinyl-L-lysine -> malonyl-CoA + a [biotin carboxyl-carrier-protein dimer]-N6-biotinyl-L-lysine  (cytosol)
   Genes: (LF82_0010) or (LF82_0011) or (LF82_0008)

Genes: LF82_3647, LF82_0186, LF82_0618, LF82_0613, LF82_0010, LF82_709, LF82_0011, LF82_0008